Biosynthesis of vancomycin group antibiotics in Burkholderia pseudomallei (strain K96243)
Subsystem of Path2Models BMID000000140700, a genome-scale metabolic model of Burkholderia pseudomallei (strain K96243). It holds 1 reaction and 3 genes.
The model assigns no subsystems; reactions are grouped by the KEGG pathway of their KEGG reaction, so a group may be only a fragment of its pathway. Arrows are two-way because the pipeline did not curate directions.

reaction | equation | compartment | EC | gene rule | PMID
MNXR5009_i: dTDPglucose 4,6-hydro-lyase | H2O + dTDP-4-dehydro-6-deoxy-alpha-D-glucose <-> dTDP-alpha-D-glucose | intracellular | 4.2.1.46 | BPSL2686 or BPSS2245 or MetaCyc_GJNI_2759_MONOMER | -

Genes: BPSL2686, BPSS2245, MetaCyc_GJNI_2759_MONOMER